Pathway: Fatty acid degradation - Mycobacteroides abscessus subsp. bolletii 50594
KEGG pathway mabb00071
Organism: Mycobacteroides abscessus subsp. bolletii 50594 (Prokaryotes > Bacteria > Actinomycetota > Mycobacteroides)
Projected from a reference pathway through KEGG orthologs, so not all of it need apply to this organism.
Class: Metabolism > Lipid metabolism

## beta-Oxidation (module M00087, complete in this genome)
1. Palmitoyl-CoA => trans-Hexadec-2-enoyl-CoA. Palmitoyl-CoA + FAD <=> trans-Hexadec-2-enoyl-CoA + FADH2 (R01279, EC 1.3.3.6, 1.3.8.7, 1.3.8.8). Catalysed by acyl-CoA oxidase: MASS_3592; acyl-CoA dehydrogenase: MASS_0235, MASS_0323, MASS_1065, MASS_1850, MASS_3511, MASS_3517, MASS_3646, MASS_4912; long-chain-acyl-CoA dehydrogenase: MASS_2977.
2. trans-Hexadec-2-enoyl-CoA <=> (S)-3-Hydroxyhexadecanoyl-CoA. (S)-3-Hydroxyhexadecanoyl-CoA <=> trans-Hexadec-2-enoyl-CoA + H2O (R04738, EC 4.2.1.17). Catalysed by enoyl-CoA hydratase: MASS_1183, MASS_2683, MASS_3322; 3-hydroxyacyl-CoA dehydrogenase / enoyl-CoA hydratase / 3-hydroxybutyryl-CoA epimerase: MASS_0862.
3. (S)-3-Hydroxyhexadecanoyl-CoA <=> 3-Oxopalmitoyl-CoA. (S)-3-Hydroxyhexadecanoyl-CoA + NAD+ <=> 3-Oxopalmitoyl-CoA + NADH + H+ (R04737, EC 1.1.1.35). Catalysed by 3-hydroxyacyl-CoA dehydrogenase / enoyl-CoA hydratase / 3-hydroxybutyryl-CoA epimerase: MASS_0862.
4. 3-Oxopalmitoyl-CoA <=> Tetradecanoyl-CoA + Acetyl-CoA. Tetradecanoyl-CoA + Acetyl-CoA <=> CoA + 3-Oxopalmitoyl-CoA (R03991, EC 2.3.1.16). Catalysed by acetyl-CoA acyltransferase: MASS_0372, MASS_0570, MASS_0582, MASS_0983, MASS_1851, MASS_2887, MASS_3484.
5. Tetradecanoyl-CoA => trans-Tetradec-2-enoyl-CoA. Tetradecanoyl-CoA + FAD <=> trans-Tetradec-2-enoyl-CoA + FADH2 (R03990, EC 1.3.3.6, 1.3.8.7, 1.3.8.8). Catalysed by acyl-CoA oxidase: MASS_3592; acyl-CoA dehydrogenase: MASS_0235, MASS_0323, MASS_1065, MASS_1850, MASS_3511, MASS_3517, MASS_3646, MASS_4912; long-chain-acyl-CoA dehydrogenase: MASS_2977.
6. trans-Tetradec-2-enoyl-CoA <=> (S)-3-Hydroxytetradecanoyl-CoA. (S)-3-Hydroxytetradecanoyl-CoA <=> trans-Tetradec-2-enoyl-CoA + H2O (R04740, EC 4.2.1.17). Catalysed by enoyl-CoA hydratase: MASS_1183, MASS_2683, MASS_3322; 3-hydroxyacyl-CoA dehydrogenase / enoyl-CoA hydratase / 3-hydroxybutyryl-CoA epimerase: MASS_0862.
7. (S)-3-Hydroxytetradecanoyl-CoA <=> 3-Oxotetradecanoyl-CoA. (S)-3-Hydroxytetradecanoyl-CoA + NAD+ <=> 3-Oxotetradecanoyl-CoA + NADH (R04739, EC 1.1.1.35). Catalysed by 3-hydroxyacyl-CoA dehydrogenase / enoyl-CoA hydratase / 3-hydroxybutyryl-CoA epimerase: MASS_0862.
8. 3-Oxotetradecanoyl-CoA <=> Lauroyl-CoA + Acetyl-CoA. Lauroyl-CoA + Acetyl-CoA <=> CoA + 3-Oxotetradecanoyl-CoA (R03858, EC 2.3.1.16). Catalysed by acetyl-CoA acyltransferase: MASS_0372, MASS_0570, MASS_0582, MASS_0983, MASS_1851, MASS_2887, MASS_3484.
9. Lauroyl-CoA => 2-trans-Dodecenoyl-CoA. Lauroyl-CoA + FAD <=> 2-trans-Dodecenoyl-CoA + FADH2 (R03857, EC 1.3.3.6, 1.3.8.7, 1.3.8.8). Catalysed by acyl-CoA oxidase: MASS_3592; acyl-CoA dehydrogenase: MASS_0235, MASS_0323, MASS_1065, MASS_1850, MASS_3511, MASS_3517, MASS_3646, MASS_4912; long-chain-acyl-CoA dehydrogenase: MASS_2977.
10. 2-trans-Dodecenoyl-CoA <=> (S)-3-Hydroxydodecanoyl-CoA. (S)-3-Hydroxydodecanoyl-CoA <=> 2-trans-Dodecenoyl-CoA + H2O (R04170, EC 4.2.1.17). Catalysed by enoyl-CoA hydratase: MASS_1183, MASS_2683, MASS_3322; 3-hydroxyacyl-CoA dehydrogenase / enoyl-CoA hydratase / 3-hydroxybutyryl-CoA epimerase: MASS_0862.
11. (S)-3-Hydroxydodecanoyl-CoA <=> 3-Oxododecanoyl-CoA. (S)-3-Hydroxydodecanoyl-CoA + NAD+ <=> 3-Oxododecanoyl-CoA + NADH + H+ (R04741, EC 1.1.1.35). Catalysed by 3-hydroxyacyl-CoA dehydrogenase / enoyl-CoA hydratase / 3-hydroxybutyryl-CoA epimerase: MASS_0862.
12. 3-Oxododecanoyl-CoA <=> Decanoyl-CoA + Acetyl-CoA. Decanoyl-CoA + Acetyl-CoA <=> CoA + 3-Oxododecanoyl-CoA (R04742, EC 2.3.1.16). Catalysed by acetyl-CoA acyltransferase: MASS_0372, MASS_0570, MASS_0582, MASS_0983, MASS_1851, MASS_2887, MASS_3484.
13. Decanoyl-CoA => trans-Dec-2-enoyl-CoA. Decanoyl-CoA + FAD <=> trans-Dec-2-enoyl-CoA + FADH2 (R04754, EC 1.3.3.6, 1.3.8.7, 1.3.8.8). Catalysed by acyl-CoA oxidase: MASS_3592; acyl-CoA dehydrogenase: MASS_0235, MASS_0323, MASS_1065, MASS_1850, MASS_3511, MASS_3517, MASS_3646, MASS_4912; long-chain-acyl-CoA dehydrogenase: MASS_2977.
14. trans-Dec-2-enoyl-CoA <=> (S)-Hydroxydecanoyl-CoA. (S)-Hydroxydecanoyl-CoA <=> trans-Dec-2-enoyl-CoA + H2O (R04744, EC 4.2.1.17). Catalysed by enoyl-CoA hydratase: MASS_1183, MASS_2683, MASS_3322; 3-hydroxyacyl-CoA dehydrogenase / enoyl-CoA hydratase / 3-hydroxybutyryl-CoA epimerase: MASS_0862.
15. (S)-Hydroxydecanoyl-CoA <=> 3-Oxodecanoyl-CoA. Reaction R04743. No gene is listed for this step.
16. 3-Oxodecanoyl-CoA <=> Octanoyl-CoA + Acetyl-CoA. Octanoyl-CoA + Acetyl-CoA <=> CoA + 3-Oxodecanoyl-CoA (R03778, EC 2.3.1.16). Catalysed by acetyl-CoA acyltransferase: MASS_0372, MASS_0570, MASS_0582, MASS_0983, MASS_1851, MASS_2887, MASS_3484.
17. Octanoyl-CoA => trans-Oct-2-enoyl-CoA. Octanoyl-CoA + FAD <=> trans-Oct-2-enoyl-CoA + FADH2 (R03777, EC 1.3.3.6, 1.3.8.7, 1.3.8.8). Catalysed by acyl-CoA oxidase: MASS_3592; acyl-CoA dehydrogenase: MASS_0235, MASS_0323, MASS_1065, MASS_1850, MASS_3511, MASS_3517, MASS_3646, MASS_4912; long-chain-acyl-CoA dehydrogenase: MASS_2977.
18. trans-Oct-2-enoyl-CoA <=> (S)-3-Hydroxyoctanoyl-CoA. (S)-3-Hydroxyoctanoyl-CoA <=> trans-Oct-2-enoyl-CoA + H2O (R04746, EC 4.2.1.17). Catalysed by enoyl-CoA hydratase: MASS_1183, MASS_2683, MASS_3322; 3-hydroxyacyl-CoA dehydrogenase / enoyl-CoA hydratase / 3-hydroxybutyryl-CoA epimerase: MASS_0862.
19. (S)-3-Hydroxyoctanoyl-CoA <=> 3-Oxooctanoyl-CoA. (S)-3-Hydroxyoctanoyl-CoA + NAD+ <=> 3-Oxooctanoyl-CoA + NADH + H+ (R04745, EC 1.1.1.35). Catalysed by 3-hydroxyacyl-CoA dehydrogenase / enoyl-CoA hydratase / 3-hydroxybutyryl-CoA epimerase: MASS_0862.
20. 3-Oxooctanoyl-CoA <=> Hexanoyl-CoA + Acetyl-CoA. Hexanoyl-CoA + Acetyl-CoA <=> CoA + 3-Oxooctanoyl-CoA (R04747, EC 2.3.1.16). Catalysed by acetyl-CoA acyltransferase: MASS_0372, MASS_0570, MASS_0582, MASS_0983, MASS_1851, MASS_2887, MASS_3484.
21. Hexanoyl-CoA => trans-Hex-2-enoyl-CoA. Hexanoyl-CoA + FAD <=> trans-Hex-2-enoyl-CoA + FADH2 (R04751, EC 1.3.3.6, 1.3.8.7, 1.3.8.8). Catalysed by acyl-CoA oxidase: MASS_3592; acyl-CoA dehydrogenase: MASS_0235, MASS_0323, MASS_1065, MASS_1850, MASS_3511, MASS_3517, MASS_3646, MASS_4912; long-chain-acyl-CoA dehydrogenase: MASS_2977.
22. trans-Hex-2-enoyl-CoA <=> (S)-Hydroxyhexanoyl-CoA. (S)-Hydroxyhexanoyl-CoA <=> trans-Hex-2-enoyl-CoA + H2O (R04749, EC 4.2.1.17). Catalysed by enoyl-CoA hydratase: MASS_1183, MASS_2683, MASS_3322; 3-hydroxyacyl-CoA dehydrogenase / enoyl-CoA hydratase / 3-hydroxybutyryl-CoA epimerase: MASS_0862.
23. (S)-Hydroxyhexanoyl-CoA <=> 3-Oxohexanoyl-CoA. (S)-Hydroxyhexanoyl-CoA + NAD+ <=> 3-Oxohexanoyl-CoA + NADH + H+ (R04748, EC 1.1.1.35). Catalysed by 3-hydroxyacyl-CoA dehydrogenase / enoyl-CoA hydratase / 3-hydroxybutyryl-CoA epimerase: MASS_0862.
24. 3-Oxohexanoyl-CoA <=> Butanoyl-CoA + Acetyl-CoA. Acetyl-CoA + Butanoyl-CoA <=> CoA + 3-Oxohexanoyl-CoA (R01177, EC 2.3.1.16, 2.3.1.9). Catalysed by acetyl-CoA C-acetyltransferase: MASS_0847, MASS_0861, MASS_1190, MASS_1455, MASS_3838, MASS_4168, MASS_4479, MASS_0570, MASS_0582; acetyl-CoA acyltransferase: MASS_0372, MASS_0570, MASS_0582, MASS_0983, MASS_1851, MASS_2887, MASS_3484.
25. Butanoyl-CoA => Crotonoyl-CoA. Butanoyl-CoA + FAD <=> FADH2 + Crotonoyl-CoA (R01175, EC 1.3.3.6, 1.3.8.7). Catalysed by acyl-CoA oxidase: MASS_3592; acyl-CoA dehydrogenase: MASS_0235, MASS_0323, MASS_1065, MASS_1850, MASS_3511, MASS_3517, MASS_3646, MASS_4912.
26. Crotonoyl-CoA <=> (S)-3-Hydroxybutanoyl-CoA. (S)-3-Hydroxybutanoyl-CoA <=> Crotonoyl-CoA + H2O (R03026, EC 4.2.1.17). Catalysed by enoyl-CoA hydratase: MASS_1183, MASS_2683, MASS_3322; 3-hydroxyacyl-CoA dehydrogenase / enoyl-CoA hydratase / 3-hydroxybutyryl-CoA epimerase: MASS_0862.
27. (S)-3-Hydroxybutanoyl-CoA <=> Acetoacetyl-CoA. (S)-3-Hydroxybutanoyl-CoA + NAD+ <=> Acetoacetyl-CoA + NADH + H+ (R01975, EC 1.1.1.35). Catalysed by 3-hydroxyacyl-CoA dehydrogenase / enoyl-CoA hydratase / 3-hydroxybutyryl-CoA epimerase: MASS_0862.
28. Acetoacetyl-CoA <=> Acetyl-CoA. 2 Acetyl-CoA <=> CoA + Acetoacetyl-CoA (R00238, EC 2.3.1.16, 2.3.1.9). Catalysed by acetyl-CoA C-acetyltransferase: MASS_0847, MASS_0861, MASS_1190, MASS_1455, MASS_3838, MASS_4168, MASS_4479, MASS_0570, MASS_0582; acetyl-CoA acyltransferase: MASS_0372, MASS_0570, MASS_0582, MASS_0983, MASS_1851, MASS_2887, MASS_3484.

## Further reactions
- Hexadecanoic acid <=> Palmitoyl-CoA. ATP + Hexadecanoic acid + CoA <=> AMP + Palmitoyl-CoA + Diphosphate (R01280, EC 6.2.1.3). Catalysed by long-chain-fatty-acid---CoA ligase: MASS_1967.
- (S)-3-Hydroxybutanoyl-CoA <=> (R)-3-Hydroxybutanoyl-CoA (R03276, EC 5.1.2.3). Catalysed by 3-hydroxyacyl-CoA dehydrogenase / enoyl-CoA hydratase / 3-hydroxybutyryl-CoA epimerase: MASS_0862.
- Glutaryl-CoA => Crotonoyl-CoA. Glutaryl-CoA + FAD <=> FADH2 + Crotonoyl-CoA + CO2 (R02487, EC 1.3.8.6). Catalysed by glutaryl-CoA dehydrogenase: MASS_0835, MASS_4636.
- Primary alcohol <=> Aldehyde. Primary alcohol + NAD+ <=> Aldehyde + NADH + H+ (R00623, EC 1.1.1.1). Catalysed by S-(hydroxymethyl)glutathione dehydrogenase / alcohol dehydrogenase: MASS_4587; alcohol dehydrogenase, propanol-preferring: MASS_2503.
- Aldehyde <=> Fatty acid. Aldehyde + NAD+ + H2O <=> Fatty acid + NADH + H+ (R00631, EC 1.2.1.3). Catalysed by aldehyde dehydrogenase (NAD+): MASS_1216, MASS_4511, MASS_4632, MASS_4814.
- Fatty acid => omega-Hydroxy fatty acid. Fatty acid + Oxygen + 2 Reduced rubredoxin + 2 H+ <=> omega-Hydroxy fatty acid + 2 Oxidized rubredoxin + H2O (R01347, EC 1.14.15.3). Catalysed by alkane 1-monooxygenase: MASS_3605.
- Reduced rubredoxin + Alkane => Primary alcohol + Oxidized rubredoxin. Alkane + 2 Reduced rubredoxin + Oxygen + 2 H+ <=> 2 Oxidized rubredoxin + Primary alcohol + H2O (R02281, EC 1.14.15.3). Catalysed by alkane 1-monooxygenase: MASS_3605.

## Modules complete in this genome
- beta-Oxidation, acyl-CoA synthesis (M00086)
- beta-Oxidation (M00087)
